One subsystem of AGORA2 Escherichia coli O104 H4 str 11 4632 C2, a genome-scale metabolic model of Escherichia coli O104 H4 str 11 4632 C2, version 2.01: 21 reactions and 24 genes.

1. Lysine biosynthesis AAA pathway 2/AcetylCoA to Lysine
   N2-Acetyl-L-aminoadipyl-delta-phosphate + NADPH → N2-Acetyl-L-aminoadipate semialdehyde + NADP+ + phosphate  (cytosol)
   Genes: WP_000799956.1 or EULG_RS22630 or WP_001289162.1

2. N2-(D-1-carboxylethyl)-L-lysine:NADP+ oxidoreductase (L-lysine-forming)
   H2O + Lysopine + NADP+ ⇌ H+ + L-lysine + NADPH + Pyruvate  (cytosol)
   Genes: EULG_RS15285 or WP_001295331.1

3. Lysine 2,3-aminomutase (EC 5.4.3.2)
   L-lysine ⇌ (3S)-3,6-Diaminohexanoate  (cytosol)
   Genes: EULG_RS18500

4. lysine decarboxylase, EC 4.1.1.18
   H+ + L-lysine → 1,5-Diaminopentane + CO2  (cytosol)
   Genes: (WP_000978647.1 or WP_001295380.1) or EULG_RS18730 or EULG_RS16335

5. Cadaverine aminotranferase
   1,5-Diaminopentane + 2-Oxoglutarate → L-glutamate + H2O + H+ + Piperideine  (cytosol)

6. 5-aminopentanoate:2-oxoglutarate aminotransferase, EC 2.6.1.48
   5-Aminopentanoate + 2-Oxoglutarate ⇌ L-glutamate + 5-Oxopentanoate  (cytosol)

7. succinyldiaminopimelate transaminase, EC 2.6.1.17
   2-Oxoglutarate + N-Succinyl-LL-2,6-diaminoheptanedioate ⇌ L-glutamate + N-Succinyl-2-L-amino-6-oxoheptanedioate  (cytosol)
   Genes: 1068618.3.449_8.peg

8. glutarate-semialdehyde:NAD+ oxidoreductase, EC 1.2.1.20
   H2O + NAD+ + 5-Oxopentanoate ⇌ Glutarate + 2 H+ + NADH  (cytosol)

9. glutaryl-CoA synthetase, EC 6.2.1.6
   ATP + CoA + Glutarate → ADP + glutaryl-CoA(5-) + phosphate  (cytosol)

10. Piperideine dehydrogenase, EC 1.5.1
   2 H2O + NAD+ + Piperideine → 5-Aminopentanoate + H+ + NADH  (cytosol)

11. Lysine racemase
   L-lysine ⇌ D-lysine  (cytosol)
   Genes: EULG_RS20160 or EULG_RS03960

12. D-2,6-Diaminohexanoic acid 5,6-aminomutase
   D-lysine ⇌ 2,5-Diaminohexanoate  (cytosol)
   Genes: WP_000045290.1

13. 4-hydroxy-tetrahydrodipicolinate synthase
   L-Aspartate 4-semialdehyde + Pyruvate ⇌ 4-hydroxy-tetrahydrodipicolinate + H2O + H+  (cytosol)
   Genes: 1068618.3.4637.peg

14. 4-hydroxy-tetrahydrodipicolinate reductase
   4-hydroxy-tetrahydrodipicolinate + H+ + NADH ⇌ H2O + NAD+ + 2,3,4,5-Tetrahydrodipicolinate  (cytosol)
   Genes: 1068618.3.1713.peg

15. tetrahydrodipicolinate succinylase, EC 2.3.1.117
   H2O + Succinyl-CoA + 2,3,4,5-Tetrahydrodipicolinate → CoA + N-Succinyl-2-L-amino-6-oxoheptanedioate  (cytosol)
   Genes: 1068618.3.1854.peg

16. N-acetyl-L,L-diaminopimelate deacetylase, EC 3.5.1.47
   H2O + N6-Acetyl-LL-2,6-diaminoheptanedioate ⇌ LL-2,6-Diaminoheptanedioate + Acetate  (cytosol)
   Genes: 1068618.3.1013_17.peg

17. diaminopimelate epimerase, EC 5.1.1.7
   LL-2,6-Diaminoheptanedioate ⇌ meso-2,6-Diaminoheptanedioate  (cytosol)
   Genes: EULG_RS20335 or WP_001160654.1

18. diaminopimelate decarboxylase, EC 4.1.1.20
   meso-2,6-Diaminoheptanedioate + H+ → CO2 + L-lysine  (cytosol)
   Genes: 1068618.3.1028_22.peg or 1068618.3.4306_21.peg

19. HMR 6975, EC 2.1.1.43
   S-Adenosyl-L-methionine + Peptidyl-L-lysine → Protein N6-Methyl-L-Lysine + S-Adenosyl-L-homocysteine  (cytosol)
   Genes: EULG_RS04470

20. S-Adenosyl-L-Methionine:Cytochrome-C-L-Lysine N6-Methyltransferase, EC 2.1.1.43
   Protein N6-Methyl-L-Lysine + S-Adenosyl-L-methionine → Protein N6,N6-dimethyl-L-lysine + S-Adenosyl-L-homocysteine  (cytosol)
   Genes: EULG_RS04470

21. succinyl-diaminopimelate desuccinylase, EC 3.5.1.18
   H2O + N-Succinyl-LL-2,6-diaminoheptanedioate → LL-2,6-Diaminoheptanedioate + Succinate  (cytosol)
   Genes: 1068618.3.4628.peg

Genes: 1068618.3.1713.peg, 1068618.3.4637.peg, WP_000799956.1, EULG_RS22630, WP_001289162.1, EULG_RS15285, WP_001295331.1, WP_000045290.1, 1068618.3.1013_17.peg, 1068618.3.1028_22.peg, 1068618.3.4306_21.peg, EULG_RS20335, WP_001160654.1, EULG_RS04470, EULG_RS18500, WP_000978647.1, WP_001295380.1, EULG_RS18730, EULG_RS16335, EULG_RS20160, EULG_RS03960, 1068618.3.4628.peg, 1068618.3.449_8.peg, 1068618.3.1854.peg

Subsystem: Lysine metabolism